# Bacterial chemotaxis - Halomonas sp. M1
KEGG pathway hamz02030
Organism: Halomonas sp. M1 (Prokaryotes > Bacteria > other Gammaproteobacteria > Halomonas)
Genes are placed on KEGG's reference pathway by orthology. The organism may not use every step.
Only part of this genome's gene assignments is listed here.
Class: Cellular Processes > Cell motility

Chemotaxis is the process by which cells sense chemical gradients in their environment and then move towards more favorable conditions. In chemotaxis, events at the receptors control autophosphorylation of the CheA histidine kinase, and the phosphohistidine is the substrate for the response regulator CheY, which catalyzes the transfer of the phosphoryl group to a conserved aspartate. The resulting CheY-P can interact with the switch mechanism in the motor. This interaction causes a change in behavior, such as in direction or speed of rotation of flagella.

Interactions and regulation (reference wiring, genes placed by orthology):
P8S55_08835 [cheR] activates and inhibits P8S55_09100 [mcp] and P8S55_01935 [aer] by methylation.
P8S55_01935 [aer] activates the complex of cheW + P8S55_08840 [cheA].
P8S55_09100 [mcp] activates the complex of cheW + P8S55_08840 [cheA].
D-Ribose activates P8S55_05565 [rbsB].

Genes:
P8S55_08835: CheR family methyltransferase [K00575; EC 2.1.1.80]
fliG (P8S55_11850): flagellar motor switch protein FliG [K02410]
fliM (P8S55_11820): flagellar motor switch protein FliM [K02416]
fliN (P8S55_11815): flagellar motor switch protein FliN [K02417]
P8S55_09100: methyl-accepting chemotaxis protein [K03406]
P8S55_08840: response regulator [K03407; EC 2.7.13.3]
cheW (P8S55_11920): chemotaxis protein CheW [K03408]
cheZ (P8S55_10315): chemotaxis protein CheZ [K03414]
cheZ (P8S55_11955): chemotaxis protein CheZ [K03414]
P8S55_01935: methyl-accepting chemotaxis protein [K03776]
P8S55_05565: sugar ABC transporter substrate-binding protein [K10439]
